BiGGr 562_28394: Transport, Outer Membrane Porin (part 2 of 2)
Organism: Escherichia coli (genome 562.28394)
268 reactions and 9 genes.
The model file names no subsystems; reactions are grouped by the subsystem or pathway that their identifiers have in BiGG, VMH, KEGG or MetaCyc, so a group may be only a fragment of its pathway.

reaction | equation | compartment | EC | gene rule | PMID
CITtex: citrate transport via diffusion (extracellular to periplasm) | citrate(3-) [extracellular space] <=> citrate(3-) [periplasm] | several | - | IHKEDPDF_00239 or IHKEDPDF_00928 or IHKEDPDF_01377 or IHKEDPDF_02218 | -
ACGAtex: N-Acetyl-D-glucosamine transport via diffusion (extracellular to periplasm) | N-acetyl-D-glucosamine [extracellular space] <=> N-acetyl-D-glucosamine [periplasm] | several | - | IHKEDPDF_00239 or IHKEDPDF_00928 or IHKEDPDF_01377 or IHKEDPDF_02218 | -
METtex: L-methionine transport via diffusion (extracellular to periplasm) | L-methionine [extracellular space] <=> L-methionine [periplasm] | several | - | IHKEDPDF_00239 or IHKEDPDF_00928 or IHKEDPDF_01377 or IHKEDPDF_02218 | -
MNLtex: mannitol transport via diffusion (extracellular to periplasm) | D-mannitol [extracellular space] <=> D-mannitol [periplasm] | several | - | IHKEDPDF_01377 or IHKEDPDF_02218 or IHKEDPDF_00239 or IHKEDPDF_00928 | -
G6Ptex: glucose 6-phosphate transport via diffusion (extracellular to periplasm) | D-glucopyranose 6-phosphate(2-) [extracellular space] <=> D-glucopyranose 6-phosphate(2-) [periplasm] | several | - | IHKEDPDF_00239 or IHKEDPDF_00928 or IHKEDPDF_01377 or IHKEDPDF_02218 | -
NAtex: sodium transport via diffusion (extracellular to periplasm) | sodium(1+) [extracellular space] <=> sodium(1+) [periplasm] | several | - | IHKEDPDF_00239 or IHKEDPDF_00928 or IHKEDPDF_01377 or IHKEDPDF_02218 | -
MOBDtex: molybdate transport via diffusion (extracellular to periplasm) | molybdate [extracellular space] <=> molybdate [periplasm] | several | - | IHKEDPDF_00239 or IHKEDPDF_00928 or IHKEDPDF_01377 or IHKEDPDF_02218 | -
NI2tex: nickel transport via diffusion (extracellular to periplasm) | nickel(2+) [extracellular space] <=> nickel(2+) [periplasm] | several | - | IHKEDPDF_00239 or IHKEDPDF_00928 or IHKEDPDF_01377 or IHKEDPDF_02218 | -
NACtex: Nicotinic acid transport via diffusion (extracellular to periplasm) | nicotinate [extracellular space] <=> nicotinate [periplasm] | several | - | IHKEDPDF_00239 or IHKEDPDF_00928 or IHKEDPDF_01377 or IHKEDPDF_02218 | -
NH4tex: ammonia transport via diffusion (extracellular to periplasm) | ammonium [extracellular space] <=> ammonium [periplasm] | several | - | IHKEDPDF_01377 or IHKEDPDF_02218 or IHKEDPDF_00239 or IHKEDPDF_00928 | -
H2O2tex: hydrogen peroxide transport via diffusion (external) | hydrogen peroxide [extracellular space] <=> hydrogen peroxide [periplasm] | several | - | IHKEDPDF_00239 or IHKEDPDF_00928 or IHKEDPDF_01377 or IHKEDPDF_02218 | -
ADEtex: adenine transport via diffusion (extracellular to periplasm) | adenine [extracellular space] <=> adenine [periplasm] | several | - | IHKEDPDF_00239 or IHKEDPDF_00928 or IHKEDPDF_01377 or IHKEDPDF_02218 | -
ASO3tex: arsenite transport via diffusion (extracellular to periplasm) | arsenite(3-) [extracellular space] <=> arsenite(3-) [periplasm] | several | - | IHKEDPDF_00239 or IHKEDPDF_00928 or IHKEDPDF_01377 or IHKEDPDF_02218 | -
AGMtex: agmatine transport via diffusion (extracellular to periplasm) | agmatinium(2+) [extracellular space] <=> agmatinium(2+) [periplasm] | several | - | IHKEDPDF_00239 or IHKEDPDF_00928 or IHKEDPDF_01377 or IHKEDPDF_02218 | -
ALAtex: L-alanine transport via diffusion (extracellular to periplasm) | L-alanine [extracellular space] <=> L-alanine [periplasm] | several | - | IHKEDPDF_00239 or IHKEDPDF_01377 or IHKEDPDF_02218 or IHKEDPDF_00928 | -
BALAtex: beta-alanine transport via diffusion (extracellular to periplasm) | beta-alanine [extracellular space] <=> beta-alanine [periplasm] | several | - | IHKEDPDF_00239 or IHKEDPDF_00928 or IHKEDPDF_01377 or IHKEDPDF_02218 | -
DALAtex: D-Alanine transport via diffusion (extracellular to periplasm) | D-alanine [extracellular space] <=> D-alanine [periplasm] | several | - | IHKEDPDF_00239 or IHKEDPDF_00928 or IHKEDPDF_01377 or IHKEDPDF_02218 | -
MANGLYCtex: 2-O-alpha-mannosyl-D-glycerate transport via diffusion (extracellular to periplasm) | 2-(alpha-D-mannosyl)-D-glycerate [extracellular space] <=> 2-(alpha-D-mannosyl)-D-glycerate [periplasm] | several | - | IHKEDPDF_00239 or IHKEDPDF_00928 or IHKEDPDF_01377 or IHKEDPDF_02218 | -
AMPtex: AMP transport via diffusion (extracellular to periplasm) | adenosine 5'-monophosphate(2-) [extracellular space] <=> adenosine 5'-monophosphate(2-) [periplasm] | several | - | IHKEDPDF_02218 or IHKEDPDF_00239 or IHKEDPDF_00928 or IHKEDPDF_01377 | -
FRUURtex: D-fructuronate transport via diffusion (extracellular) | D-fructofuranuronate [extracellular space] <=> D-fructofuranuronate [periplasm] | several | - | IHKEDPDF_00239 or IHKEDPDF_00928 or IHKEDPDF_01377 or IHKEDPDF_02218 | -
ARBtex: L-arabinose transport via diffusion (extracellular to periplasm) | aldehydo-L-arabinose [extracellular space] <=> aldehydo-L-arabinose [periplasm] | several | - | IHKEDPDF_00239 or IHKEDPDF_00928 or IHKEDPDF_01377 or IHKEDPDF_02218 | -
ARGtex: L-arginine transport via diffusion (extracellular to periplasm) | L-argininium(1+) [extracellular space] <=> L-argininium(1+) [periplasm] | several | - | IHKEDPDF_00239 or IHKEDPDF_00928 or IHKEDPDF_01377 or IHKEDPDF_02218 | -
ASCBtex: L-ascorbate transport via diffusion (extracellular to periplasm) | L-ascorbic acid [extracellular space] <=> L-ascorbic acid [periplasm] | several | - | IHKEDPDF_00239 or IHKEDPDF_00928 or IHKEDPDF_01377 or IHKEDPDF_02218 | -
GLYCAtex: D-glycerate transport via diffusion (extracellular to periplasm) | D-glycerate [extracellular space] <=> D-glycerate [periplasm] | several | - | IHKEDPDF_00239 or IHKEDPDF_00928 or IHKEDPDF_01377 or IHKEDPDF_02218 | -
BUTtex: Butyrate transport via diffusion (extracellular to periplasm) | butyrate [extracellular space] <=> butyrate [periplasm] | several | - | IHKEDPDF_00239 or IHKEDPDF_00928 or IHKEDPDF_01377 or IHKEDPDF_02218 | -
CHLtex: choline transport via diffusion (extracellular to periplasm) | choline [extracellular space] <=> choline [periplasm] | several | - | IHKEDPDF_00239 or IHKEDPDF_00928 or IHKEDPDF_01377 or IHKEDPDF_02218 | -
MMETtex: S-methyl-L-methionine transport via diffusion (extracellular to periplasm) | S-methyl-L-methionine [extracellular space] <=> S-methyl-L-methionine [periplasm] | several | - | IHKEDPDF_00239 or IHKEDPDF_00928 or IHKEDPDF_01377 or IHKEDPDF_02218 | -
FE3tex: iron (III) transport via diffusion (extracellular to periplasm) | iron(3+) [extracellular space] <=> iron(3+) [periplasm] | several | - | IHKEDPDF_00239 or IHKEDPDF_00928 or IHKEDPDF_01377 or IHKEDPDF_02218 | -
MG2tex: magnesium (Mg+2) transport via diffusion (extracellular to periplasm) | magnesium(2+) [extracellular space] <=> magnesium(2+) [periplasm] | several | - | IHKEDPDF_00239 or IHKEDPDF_00928 or IHKEDPDF_01377 or IHKEDPDF_02218 | -
Zn2tex: zinc (Zn+2) transport via diffusion (extracellular to periplasm) | zinc(2+) [extracellular space] <=> zinc(2+) [periplasm] | several | - | IHKEDPDF_00239 or IHKEDPDF_00928 or IHKEDPDF_01377 or IHKEDPDF_02218 | -
CD2tex: cadmium (Cd+2) transport via diffusion (extracellular to periplasm) | cadmium(2+) [extracellular space] <=> cadmium(2+) [periplasm] | several | - | IHKEDPDF_00239 or IHKEDPDF_00928 or IHKEDPDF_01377 or IHKEDPDF_02218 | -
CO2tex: CO2 transport via diffusion (extracellular to periplasm) | CO2 [extracellular space] <=> CO2 [periplasm] | several | - | IHKEDPDF_00239 or IHKEDPDF_00928 or IHKEDPDF_01377 or IHKEDPDF_02218 | -
CRNtex: L-carnitine transport via diffusion (extracellular to periplasm) | (R)-carnitine [extracellular space] <=> (R)-carnitine [periplasm] | several | - | IHKEDPDF_00239 or IHKEDPDF_00928 or IHKEDPDF_01377 or IHKEDPDF_02218 | -
COBALT2tex: cobalt (Co+2) transport via diffusion (extracellular to periplasm) | cobalt(2+) [extracellular space] <=> cobalt(2+) [periplasm] | several | - | IHKEDPDF_00239 or IHKEDPDF_00928 or IHKEDPDF_01377 or IHKEDPDF_02218 | -
DINStex: deoxyinosine transport via diffusion (extracellular to periplasm) | 2'-deoxyinosine [extracellular space] <=> 2'-deoxyinosine [periplasm] | several | - | IHKEDPDF_00239 or IHKEDPDF_00928 or IHKEDPDF_01377 or IHKEDPDF_02218 | -
DIMPtex: dIMP transport via diffusion (extracellular to periplasm) | 2'-deoxyinosine 5'-phosphate(2-) [extracellular space] <=> 2'-deoxyinosine 5'-phosphate(2-) [periplasm] | several | - | IHKEDPDF_00239 or IHKEDPDF_00928 or IHKEDPDF_01377 or IHKEDPDF_02218 | -
DMStex: Dimethyl sulfide transport via diffusion (extracellular to periplasm) | dimethyl sulfide [extracellular space] <=> dimethyl sulfide [periplasm] | several | - | IHKEDPDF_00239 or IHKEDPDF_00928 or IHKEDPDF_01377 or IHKEDPDF_02218 | -
CSNtex: cytosine transport via diffusion (extracellular to periplasm) | cytosine [extracellular space] <=> cytosine [periplasm] | several | - | IHKEDPDF_00239 or IHKEDPDF_00928 or IHKEDPDF_01377 or IHKEDPDF_02218 | -
CYNTtex: Cyanate transport via diffusion (extracellular to periplasm) | cyanate [extracellular space] <=> cyanate [periplasm] | several | - | IHKEDPDF_02218 or IHKEDPDF_00239 or IHKEDPDF_00928 or IHKEDPDF_01377 | -
HG2tex: mercury (Hg+2) transport via diffusion (extracellular to periplasm) | mercury(2+) [extracellular space] <=> mercury(2+) [periplasm] | several | - | IHKEDPDF_00239 or IHKEDPDF_00928 or IHKEDPDF_01377 or IHKEDPDF_02218 | -
XTSNtex: xanthosine transport via diffusion (extracellular to periplasm) | xanthosine [extracellular space] <=> xanthosine [periplasm] | several | - | IHKEDPDF_00239 or IHKEDPDF_00928 or IHKEDPDF_01377 or IHKEDPDF_02218 | -
CYStex: L-cysteine transport via diffusion (extracellular to periplasm) | L-cysteine zwitterion [extracellular space] <=> L-cysteine zwitterion [periplasm] | several | - | IHKEDPDF_00239 or IHKEDPDF_00928 or IHKEDPDF_01377 or IHKEDPDF_02218 | -
CYTDtex: cytidine transport via diffusion (extracellular to periplasm) | cytidine [extracellular space] <=> cytidine [periplasm] | several | - | IHKEDPDF_00239 or IHKEDPDF_00928 or IHKEDPDF_01377 or IHKEDPDF_02218 | -
DHAtex: Dihydroxyacetone transport via diffusion (extracellular to periplasm) | dihydroxyacetone [extracellular space] <=> dihydroxyacetone [periplasm] | several | - | IHKEDPDF_00239 or IHKEDPDF_00928 or IHKEDPDF_01377 or IHKEDPDF_02218 | -
ETOHtex: ethanol transport via diffusion (extracellular to periplasm) | ethanol [extracellular space] <=> ethanol [periplasm] | several | - | IHKEDPDF_00239 or IHKEDPDF_00928 or IHKEDPDF_01377 or IHKEDPDF_02218 | -
DCAtex: Decanoate transport via diffusion (extracellular to periplasm) | decanoate [extracellular space] <=> decanoate [periplasm] | several | - | IHKEDPDF_00239 or IHKEDPDF_00928 or IHKEDPDF_01377 or IHKEDPDF_02218 | -
ACACtex: acetoacetate transport via diffusion (extracellular to periplasm) | acetoacetate [extracellular space] <=> acetoacetate [periplasm] | several | - | IHKEDPDF_00239 or IHKEDPDF_00928 or IHKEDPDF_01377 or IHKEDPDF_02218 | -
DGSNtex: deoxyguanosine transport via diffusion (extracellular to periplasm) | 2'-deoxyguanosine [extracellular space] <=> 2'-deoxyguanosine [periplasm] | several | - | IHKEDPDF_00239 or IHKEDPDF_00928 or IHKEDPDF_01377 or IHKEDPDF_02218 | -
H2Stex: h2s transport via diffusion (extracellular to periplasm) | hydrogen sulfide [extracellular space] <=> hydrogen sulfide [periplasm] | several | - | IHKEDPDF_01377 or IHKEDPDF_02218 or IHKEDPDF_00239 or IHKEDPDF_00928 | -
TYMtex: tyramine transport via diffusion (extracellular to periplasm) | tyraminium [extracellular space] <=> tyraminium [periplasm] | several | - | IHKEDPDF_00239 or IHKEDPDF_00928 or IHKEDPDF_01377 or IHKEDPDF_02218 | -
CMPtex: CMP transport via diffusion (extracellular to periplasm) | cytidine 5'-monophosphate(2-) [extracellular space] <=> cytidine 5'-monophosphate(2-) [periplasm] | several | - | IHKEDPDF_00239 or IHKEDPDF_00928 or IHKEDPDF_01377 or IHKEDPDF_02218 | -
DUMPtex: dUMP transport via diffusion (extracellular to periplasm) | dUMP(2-) [extracellular space] <=> dUMP(2-) [periplasm] | several | - | IHKEDPDF_00239 or IHKEDPDF_00928 or IHKEDPDF_01377 or IHKEDPDF_02218 | -
XMPtex: XMP transport via diffusion (extracellular to periplasm) | 5'-xanthylate(2-) [extracellular space] <=> 5'-xanthylate(2-) [periplasm] | several | - | IHKEDPDF_00239 or IHKEDPDF_00928 or IHKEDPDF_01377 or IHKEDPDF_02218 | -
FALDtex: formaldehyde transport via diffusion (extracellular to periplasm) | formaldehyde [extracellular space] <=> formaldehyde [periplasm] | several | - | IHKEDPDF_00239 or IHKEDPDF_00928 or IHKEDPDF_01377 or IHKEDPDF_02218 | -
CU2tex: copper (Cu+2) transport via diffusion (extracellular to periplasm) | copper(2+) [extracellular space] <=> copper(2+) [periplasm] | several | - | IHKEDPDF_01377 or IHKEDPDF_02218 or IHKEDPDF_00239 or IHKEDPDF_00928 | -
CLtex: chloride (Cl-1) transport via diffusion (extracellular to periplasm) | chloride [extracellular space] <=> chloride [periplasm] | several | - | IHKEDPDF_00239 or IHKEDPDF_00928 or IHKEDPDF_01377 or IHKEDPDF_02218 | -
CYSDtex: D-cysteine transport via diffusion (extracellular to periplasm) | D-cysteine zwitterion [extracellular space] <=> D-cysteine zwitterion [periplasm] | several | - | IHKEDPDF_00239 or IHKEDPDF_00928 or IHKEDPDF_01377 or IHKEDPDF_02218 | -
GMPtex: GMP transport via diffusion (extracellular to periplasm) | guanosine 5'-monophosphate(2-) [extracellular space] <=> guanosine 5'-monophosphate(2-) [periplasm] | several | - | IHKEDPDF_02218 or IHKEDPDF_00239 or IHKEDPDF_00928 or IHKEDPDF_01377 | -
IMPtex: IMP transport via diffusion (extracellular to periplasm) | IMP(2-) [extracellular space] <=> IMP(2-) [periplasm] | several | - | IHKEDPDF_00239 or IHKEDPDF_00928 or IHKEDPDF_01377 or IHKEDPDF_02218 | -
G3PItex: glycero-3-phospho-1-inositol transport via diffusion (extracellular to periplasm) | 1-(sn-glycero-3-O-phosphonato)-1D-myo-inositol [extracellular space] <=> 1-(sn-glycero-3-O-phosphonato)-1D-myo-inositol [periplasm] | several | - | IHKEDPDF_00239 or IHKEDPDF_00928 or IHKEDPDF_01377 or IHKEDPDF_02218 | -
G3PGtex: glycerophoglycerol transport via diffusion (extracellular to periplasm) | sn-glycero-3-phosphoglycerol(1-) [extracellular space] <=> sn-glycero-3-phosphoglycerol(1-) [periplasm] | several | - | IHKEDPDF_00239 or IHKEDPDF_00928 or IHKEDPDF_01377 or IHKEDPDF_02218 | -
G3PEtex: glycero-3-phosphoethanolamine transport via diffusion (extracellular to periplasm) | glycerophosphatidylethanolamine [extracellular space] <=> glycerophosphatidylethanolamine [periplasm] | several | - | IHKEDPDF_00928 or IHKEDPDF_01377 or IHKEDPDF_02218 or IHKEDPDF_00239 | -
G3PCtex: glycero-3-phosphocholine transport via diffusion (extracellular to periplasm) | choline alfoscerate [extracellular space] <=> choline alfoscerate [periplasm] | several | - | IHKEDPDF_00239 or IHKEDPDF_00928 or IHKEDPDF_01377 or IHKEDPDF_02218 | -
UMPtex: UMP transport via diffusion (extracellular to periplasm) | uridine 5'-monophosphate(2-) [extracellular space] <=> uridine 5'-monophosphate(2-) [periplasm] | several | - | IHKEDPDF_00928 or IHKEDPDF_01377 or IHKEDPDF_02218 or IHKEDPDF_00239 | -
G1Ptex: D-glucose 1-phosphate transport via diffusion | D-glucopyranose 1-phosphate(2-) [extracellular space] <=> D-glucopyranose 1-phosphate(2-) [periplasm] | several | - | IHKEDPDF_00239 or IHKEDPDF_00928 or IHKEDPDF_01377 or IHKEDPDF_02218 | -
SKMtex: shikimate transport via diffusion (extracellular to periplasm) | shikimate [extracellular space] <=> shikimate [periplasm] | several | - | IHKEDPDF_00239 or IHKEDPDF_00928 or IHKEDPDF_01377 or IHKEDPDF_02218 | -
MNtex: Manganese (Mn+2) transport via diffusion (extracellular to periplasm) | manganese(2+) [extracellular space] <=> manganese(2+) [periplasm] | several | - | IHKEDPDF_00239 or IHKEDPDF_00928 or IHKEDPDF_01377 or IHKEDPDF_02218 | -
GAL1Ptex: D-galactose 1-phosphate transport via diffusion (extracellular to periplasm) | alpha-D-galactose 1-phosphate(2-) [extracellular space] <=> alpha-D-galactose 1-phosphate(2-) [periplasm] | several | - | IHKEDPDF_00239 or IHKEDPDF_00928 or IHKEDPDF_01377 or IHKEDPDF_02218 | -
O2Stex: superoxide anion transport via diffusion (extracellular to periplasm) | superoxide [extracellular space] <=> superoxide [periplasm] | several | - | IHKEDPDF_01377 or IHKEDPDF_02218 or IHKEDPDF_00239 or IHKEDPDF_00928 | -
HOMtex: L-homoserine transport via diffusion (extracellular to periplasm) | L-homoserine [extracellular space] <=> L-homoserine [periplasm] | several | - | IHKEDPDF_00239 or IHKEDPDF_00928 or IHKEDPDF_01377 or IHKEDPDF_02218 | -
SO2tex: SO2 transport via diffusion (extracellular to periplasm) | sulfur dioxide [extracellular space] <=> sulfur dioxide [periplasm] | several | - | IHKEDPDF_00239 or IHKEDPDF_00928 or IHKEDPDF_01377 or IHKEDPDF_02218 | -
DAMPtex: dAMP transport via diffusion (extracellular to periplasm) | 2'-deoxyadenosine 5'-monophosphate(2-) [extracellular space] <=> 2'-deoxyadenosine 5'-monophosphate(2-) [periplasm] | several | - | IHKEDPDF_00239 or IHKEDPDF_00928 or IHKEDPDF_01377 or IHKEDPDF_02218 | -
DCMPtex: dCMP transport via diffusion (extracellular to periplasm) | 2'-deoxycytosine 5'-monophosphate(2-) [extracellular space] <=> 2'-deoxycytosine 5'-monophosphate(2-) [periplasm] | several | - | IHKEDPDF_00239 or IHKEDPDF_00928 or IHKEDPDF_01377 or IHKEDPDF_02218 | -
DGMPtex: dGMP transport via diffusion (extracellular to periplasm) | 2'-deoxyguanosine 5'-monophosphate(2-) [extracellular space] <=> 2'-deoxyguanosine 5'-monophosphate(2-) [periplasm] | several | - | IHKEDPDF_00239 or IHKEDPDF_00928 or IHKEDPDF_01377 or IHKEDPDF_02218 | -
DTMPtex: dTMP transport via diffusion (extracellular to periplasm) | dTMP(2-) [extracellular space] <=> dTMP(2-) [periplasm] | several | - | IHKEDPDF_00239 or IHKEDPDF_00928 or IHKEDPDF_01377 or IHKEDPDF_02218 | -
ACSERtex: O-Acetyl-L-serine transport via diffusion (extracellular to periplasm) | O-acetyl-L-serine [extracellular space] <=> O-acetyl-L-serine [periplasm] | several | - | IHKEDPDF_01377 or IHKEDPDF_02218 or IHKEDPDF_00239 or IHKEDPDF_00928 | -
ALAALAtex: D-alanyl-D-alanine (DalaDala) transport via diffusion (extracellular to periplasm) | D-alanyl-D-alanine zwitterion [extracellular space] <=> D-alanyl-D-alanine zwitterion [periplasm] | several | - | IHKEDPDF_00239 or IHKEDPDF_00928 or IHKEDPDF_01377 or IHKEDPDF_02218 | -
MALtex: Malate transport via diffusion (extracellular to periplasm) | (S)-malate(2-) [extracellular space] <=> (S)-malate(2-) [periplasm] | several | - | IHKEDPDF_00239 or IHKEDPDF_00928 or IHKEDPDF_01377 or IHKEDPDF_02218 | -
NO3tex: nitrate transport via diffusion (extracellular to periplasm) | nitrate [extracellular space] <=> nitrate [periplasm] | several | - | IHKEDPDF_01377 or IHKEDPDF_00239 or IHKEDPDF_00928 or IHKEDPDF_02218 | -
RIBtex: ribose transport via diffusion (extracellular to periplasm) | D-ribofuranose [extracellular space] <=> D-ribofuranose [periplasm] | several | - | IHKEDPDF_00239 or IHKEDPDF_00928 or IHKEDPDF_01377 or IHKEDPDF_02218 | -
THMtex: Thiamine transport via diffusion (extracellular to periplasm) | thiamine(1+) [extracellular space] <=> thiamine(1+) [periplasm] | several | - | IHKEDPDF_00239 or IHKEDPDF_00928 or IHKEDPDF_01377 or IHKEDPDF_02218 | -
XYLUtex: L-xylulose transport via diffusion (extracellular to periplasm) | L-xylulose [extracellular space] <=> L-xylulose [periplasm] | several | - | IHKEDPDF_00239 or IHKEDPDF_00928 or IHKEDPDF_01377 or IHKEDPDF_02218 | -
ALLtex: Allose transport via diffusion (extracellular to periplasm) | aldehydo-D-allose [extracellular space] <=> aldehydo-D-allose [periplasm] | several | - | IHKEDPDF_00928 or IHKEDPDF_00239 or IHKEDPDF_01377 or IHKEDPDF_02218 | -
34dhpactex: dihydroxyphenylacetaldehyde transport via diffusion (extracellular to periplasm) | 3,4-dihydroxyphenylacetaldehyde [extracellular space] <=> 3,4-dihydroxyphenylacetaldehyde [periplasm] | several | - | IHKEDPDF_00239 or IHKEDPDF_00928 or IHKEDPDF_01377 or IHKEDPDF_02218 | -
PROtex: L-proline transport via diffusion (extracellular to periplasm) | L-proline [extracellular space] <=> L-proline [periplasm] | several | - | IHKEDPDF_01377 or IHKEDPDF_02218 or IHKEDPDF_00239 or IHKEDPDF_00928 | -
GSNtex: guanosine transport via diffusion (extracellular to periplasm) | guanosine [extracellular space] <=> guanosine [periplasm] | several | - | IHKEDPDF_00239 or IHKEDPDF_00928 or IHKEDPDF_01377 or IHKEDPDF_02218 | -
SBTtex: D-sorbitol transport via diffusion (extracellular to periplasm) | D-glucitol [extracellular space] <=> D-glucitol [periplasm] | several | - | IHKEDPDF_00239 or IHKEDPDF_00928 or IHKEDPDF_01377 or IHKEDPDF_02218 | -
FORtex: formate transport via diffusion (extracellular to periplasm) | formate [extracellular space] <=> formate [periplasm] | several | - | IHKEDPDF_00239 or IHKEDPDF_00928 or IHKEDPDF_01377 or IHKEDPDF_02218 | -
AKGtex: alpha-ketoglutarate transport via diffusion (extracellular to periplasm) | 2-oxoglutarate(2-) [extracellular space] <=> 2-oxoglutarate(2-) [periplasm] | several | - | IHKEDPDF_00239 or IHKEDPDF_00928 or IHKEDPDF_01377 or IHKEDPDF_02218 | -
ALLTNtex: allantoin transport via diffusion (extracellular to periplasm) | 1-(5-hydroxy-2-oxo-2,3-dihydroimidazol-4-yl)urea [extracellular space] <=> 1-(5-hydroxy-2-oxo-2,3-dihydroimidazol-4-yl)urea [periplasm] | several | - | IHKEDPDF_00239 or IHKEDPDF_00928 or IHKEDPDF_01377 or IHKEDPDF_02218 | -
ASNtex: L-asparagine transport via diffusion (extracellular to periplasm) | L-asparagine [extracellular space] <=> L-asparagine [periplasm] | several | - | IHKEDPDF_00239 or IHKEDPDF_00928 or IHKEDPDF_01377 or IHKEDPDF_02218 | -
PPALtex: propanal transport via diffusion (extracellular to periplasm) | propanal [extracellular space] <=> propanal [periplasm] | several | - | IHKEDPDF_00239 or IHKEDPDF_00928 or IHKEDPDF_01377 or IHKEDPDF_02218 | -
CA2tex: calcium (Ca+2) transport via diffusion (extracellular to periplasm) | calcium(2+) [extracellular space] <=> calcium(2+) [periplasm] | several | 3.6.3.8 | IHKEDPDF_00239 or IHKEDPDF_00928 or IHKEDPDF_01377 or IHKEDPDF_02218 | -
CUtex: copper (Cu+1) transport via diffusion (extracellular to periplasm) | copper(1+) [extracellular space] <=> copper(1+) [periplasm] | several | - | IHKEDPDF_00239 or IHKEDPDF_00928 or IHKEDPDF_01377 or IHKEDPDF_02218 | -
12PPDRtex: (R)-Propane-1,2-diol transport via diffusion (extracellular to periplasm) | (R)-propane-1,2-diol [extracellular space] <=> (R)-propane-1,2-diol [periplasm] | several | - | IHKEDPDF_00239 or IHKEDPDF_00928 or IHKEDPDF_01377 or IHKEDPDF_02218 | -
PROGLYtex: L-Prolinylglycine transport via diffusion (extracellular to periplasm) | L-prolinylglycine zwitterion [extracellular space] <=> L-prolinylglycine zwitterion [periplasm] | several | - | IHKEDPDF_00239 or IHKEDPDF_00928 or IHKEDPDF_01377 or IHKEDPDF_02218 | -
F6Ptex: fructose 6-phosphate transport via diffusion (extracellular to periplasm) | beta-D-fructofuranose 6-phosphate(2-) [extracellular space] <=> beta-D-fructofuranose 6-phosphate(2-) [periplasm] | several | - | IHKEDPDF_00239 or IHKEDPDF_00928 or IHKEDPDF_01377 or IHKEDPDF_02218 | -
GAMAN6Ptex: D-glucosamine 6-phosphate transport via diffusion (extracellular to periplasm) | alpha-D-glucosamine 6-phosphate(1-) [extracellular space] <=> alpha-D-glucosamine 6-phosphate(1-) [periplasm] | several | - | IHKEDPDF_00239 or IHKEDPDF_00928 or IHKEDPDF_01377 or IHKEDPDF_02218 | -
CGLYtex: L-Cysteinylglycine transport via diffusion (extracellular to periplasm) | L-cysteinylglycine zwitterion [extracellular space] <=> L-cysteinylglycine zwitterion [periplasm] | several | - | IHKEDPDF_00239 or IHKEDPDF_00928 or IHKEDPDF_01377 or IHKEDPDF_02218 | -
GTHOXtex: glutathione (ox) transport via diffusion (extracellular to periplasm) | glutathione disulfide(2-) [extracellular space] <=> glutathione disulfide(2-) [periplasm] | several | - | IHKEDPDF_00239 or IHKEDPDF_00928 or IHKEDPDF_01377 or IHKEDPDF_02218 | -
GTHRDtex: glutathione transport via diffusion (extracellular to periplasm) | glutathionate(1-) [extracellular space] <=> glutathionate(1-) [periplasm] | several | - | IHKEDPDF_00239 or IHKEDPDF_00928 or IHKEDPDF_01377 or IHKEDPDF_02218 | -
GALCTNLtex: L-galactonate transport via diffusion (extracellular to periplasm) | L-galactonate [extracellular space] <=> L-galactonate [periplasm] | several | - | IHKEDPDF_02218 or IHKEDPDF_01377 or IHKEDPDF_00928 or IHKEDPDF_00239 | -
MALDtex: D-Malate transport via diffusion (extracellular to periplasm) | (R)-malate(2-) [extracellular space] <=> (R)-malate(2-) [periplasm] | several | - | IHKEDPDF_01377 or IHKEDPDF_02218 or IHKEDPDF_00239 or IHKEDPDF_00928 | -
OROTtex: Orotate transport via diffusion (extracellular to periplasm) | orotate [extracellular space] <=> orotate [periplasm] | several | - | IHKEDPDF_01377 or IHKEDPDF_00928 or IHKEDPDF_02218 or IHKEDPDF_00239 | -
5DGLCNtex: 5-Dehydro-D-gluconate transport via diffusion (extracellular to periplasm) | 5-dehydro-D-gluconate [extracellular space] <=> 5-dehydro-D-gluconate [periplasm] | several | - | IHKEDPDF_01377 or IHKEDPDF_00239 or IHKEDPDF_00928 or IHKEDPDF_02218 | -
TUNGStex: tungstate transport via diffusion (extracellular to periplasm) | tungstate [extracellular space] <=> tungstate [periplasm] | several | - | IHKEDPDF_00928 or IHKEDPDF_02218 or IHKEDPDF_01377 or IHKEDPDF_00239 | -
5MTRtex: 5-Methylthio-D-ribose transport via proton diffusion (extracellular to periplasm) | S-methyl-5-thio-D-ribofuranose [extracellular space] <=> S-methyl-5-thio-D-ribofuranose [periplasm] | several | - | IHKEDPDF_01377 or IHKEDPDF_00928 or IHKEDPDF_02218 or IHKEDPDF_00239 | -
PPAtex: propionate transport via diffusion | propionate [extracellular space] <=> propionate [periplasm] | several | - | IHKEDPDF_00239 or IHKEDPDF_01377 or IHKEDPDF_00928 or IHKEDPDF_02218 | -
PSCLYStex: psicoselysine transporter via diffusion (extracellular) | psicosyllysine(1+) [extracellular space] <=> psicosyllysine(1+) [periplasm] | several | - | IHKEDPDF_00928 or IHKEDPDF_02218 or IHKEDPDF_01377 or IHKEDPDF_00239 | -
THYMtex: thymine transport via diffusion (extracellular to periplasm) | thymine [extracellular space] <=> thymine [periplasm] | several | - | IHKEDPDF_00239 or IHKEDPDF_01377 or IHKEDPDF_02218 or IHKEDPDF_00928 | -
LALADGLUtex: L-alanyl-D-glutamate transport via diffusion (extracellular to periplasm) | L-alanyl-D-glutamate(1-) [extracellular space] <=> L-alanyl-D-glutamate(1-) [periplasm] | several | - | IHKEDPDF_02218 or IHKEDPDF_01377 or IHKEDPDF_00239 or IHKEDPDF_00928 | -
3HPPtex: 3-hydroxypropionate transport via diffusion (extracellular to periplasm) | 3-hydroxypropionate [extracellular space] <=> 3-hydroxypropionate [periplasm] | several | - | IHKEDPDF_01377 or IHKEDPDF_00928 or IHKEDPDF_02218 or IHKEDPDF_00239 | -
MINCYCtex: Minocycline transport via diffusion (extracellular to periplasm) | minocycline zwitterion [extracellular space] <=> minocycline zwitterion [periplasm] | several | - | IHKEDPDF_01377 or IHKEDPDF_00239 or IHKEDPDF_00928 or IHKEDPDF_02218 | -
DOXRBCNtex: Doxorubicin transport via diffusion (extracellular to periplasm) | doxorubicin [extracellular space] <=> doxorubicin [periplasm] | several | - | IHKEDPDF_00928 or IHKEDPDF_02218 or IHKEDPDF_01377 or IHKEDPDF_00239 | -
SELtex: selenate transport via diffusion (extracellular to periplasm) | selenate [extracellular space] <=> selenate [periplasm] | several | - | IHKEDPDF_01377 or IHKEDPDF_00928 or IHKEDPDF_02218 or IHKEDPDF_00239 | -
MEOHtex: Methanol transport via diffusion (extracellular to periplasm) | methanol [extracellular space] <=> methanol [periplasm] | several | - | IHKEDPDF_00928 or IHKEDPDF_01377 or IHKEDPDF_02218 or IHKEDPDF_00239 | -
TTRCYCtex: Tetracycline transport via diffusion (extracellular to periplasm) | tetracycline zwitterion [extracellular space] <=> tetracycline zwitterion [periplasm] | several | - | IHKEDPDF_00928 or IHKEDPDF_00239 or IHKEDPDF_01377 or IHKEDPDF_02218 | -
CMtex: Chloramphenicol transport via diffusion (extracellular to periplasm) | chloramphenicol [extracellular space] <=> chloramphenicol [periplasm] | several | - | IHKEDPDF_02218 or IHKEDPDF_00928 or IHKEDPDF_01377 or IHKEDPDF_00239 | -
LALALGLUtex: L-alanyl-L-glutamate transport via diffusion (extracellular to periplasm) | L-alanyl-L-glutamate(1-) [extracellular space] <=> L-alanyl-L-glutamate(1-) [periplasm] | several | - | IHKEDPDF_01377 or IHKEDPDF_00239 or IHKEDPDF_00928 or IHKEDPDF_02218 | -
SLNTtex: selenite transport via diffusion (extracellular to periplasm) | selenite(2-) [extracellular space] <=> selenite(2-) [periplasm] | several | - | IHKEDPDF_01377 or IHKEDPDF_00928 or IHKEDPDF_02218 or IHKEDPDF_00239 | -
TARTRDtex: D-tartrate transport via diffusion (extracellular to periplasm) | D-tartrate(2-) [extracellular space] <=> D-tartrate(2-) [periplasm] | several | - | IHKEDPDF_01377 or IHKEDPDF_02218 or IHKEDPDF_00239 or IHKEDPDF_00928 | -
BTNtex: Biotin transport via diffusion (extracellular to periplasm) | biotinate [extracellular space] <=> biotinate [periplasm] | several | - | IHKEDPDF_02218 or IHKEDPDF_01377 or IHKEDPDF_00239 or IHKEDPDF_00928 | -
ARBTtex: arbutin transport via diffusion (extracellular to periplasm) | hydroquinone O-beta-D-glucopyranoside [extracellular space] => hydroquinone O-beta-D-glucopyranoside [periplasm] | several | - | IHKEDPDF_02218 or IHKEDPDF_00928 or IHKEDPDF_01377 or IHKEDPDF_00239 | -
PYDXtex: pyridoxal transport via diffusion (extracellular) | pyridoxal [extracellular space] <=> pyridoxal [periplasm] | several | - | IHKEDPDF_02218 or IHKEDPDF_00928 or IHKEDPDF_01377 or IHKEDPDF_00239 | -
PYDXNtex: pyridoxine transport via diffusion (extracellular) | pyridoxine [extracellular space] <=> pyridoxine [periplasm] | several | - | IHKEDPDF_02218 or IHKEDPDF_00928 or IHKEDPDF_01377 or IHKEDPDF_00239 | -
DXYLONtex: D-xylonate transport via diffusion (extracellular) | D-xylonate [extracellular space] <=> D-xylonate [periplasm] | several | - | IHKEDPDF_01377 or IHKEDPDF_00928 or IHKEDPDF_02218 | -
PYDAMtex: pyridoxamine transport via diffusion (extracellular) | pyridoxaminium(1+) [extracellular space] <=> pyridoxaminium(1+) [periplasm] | several | - | IHKEDPDF_02218 or IHKEDPDF_00928 or IHKEDPDF_01377 or IHKEDPDF_00239 | -
PSURItex: Pseudouridine transport via diffusion (extracellular to periplasm) | pseudouridine [extracellular space] <=> pseudouridine [periplasm] | several | - | IHKEDPDF_00928 or IHKEDPDF_01377 or IHKEDPDF_02218 or IHKEDPDF_00239 | -
CHTBStex: chitobiose transport via diffusion (extracellular to periplasm) | N,N'-diacetylchitobiose [extracellular space] <=> N,N'-diacetylchitobiose [periplasm] | several | - | IHKEDPDF_02218 or IHKEDPDF_00928 or IHKEDPDF_01377 or IHKEDPDF_00239 or IHKEDPDF_00679 | -
CRNDtex: D-carnitine transport via diffusion (extracellular to periplasm) | (S)-carnitine [extracellular space] <=> (S)-carnitine [periplasm] | several | - | IHKEDPDF_01377 or IHKEDPDF_02218 or IHKEDPDF_00239 or IHKEDPDF_00928 | -
CLBtex: Cellobiose transport via diffusion (extracellular to periplasm) | cellobiose [extracellular space] <=> cellobiose [periplasm] | several | - | IHKEDPDF_00239 or IHKEDPDF_01377 or IHKEDPDF_00928 or IHKEDPDF_02218 | -
URATEtex: uric acid transport | 7H-purine-2,6,8-triol [extracellular space] <=> 7H-purine-2,6,8-triol [periplasm] | several | - | IHKEDPDF_02218 or IHKEDPDF_00239 or IHKEDPDF_00928 or IHKEDPDF_01377 | -
Ftex: Fluoride transport via diffusion | fluoride [periplasm] <=> fluoride [extracellular space] | several | - | IHKEDPDF_00239 or IHKEDPDF_00928 or IHKEDPDF_02218 or IHKEDPDF_01377 | -
CYSItex: L cystine transport via diffusion extracellular to periplasm | L-cystine [extracellular space] <=> L-cystine [periplasm] | several | - | IHKEDPDF_00928 or IHKEDPDF_00239 or IHKEDPDF_01377 or IHKEDPDF_02218 | -
QUIN2tex: Quinate transport via diffusion (extracellular to periplasm) | (-)-quinic acid [extracellular space] <=> (-)-quinic acid [periplasm] | several | - | IHKEDPDF_02218 or IHKEDPDF_01377 or IHKEDPDF_00239 or IHKEDPDF_00928 | -